1382924.3 (emmamglass/Bacterial_Pathogens_GENRE_Database): Nitrogen metabolism
Organism: Helicobacter pylori oki422
6 reactions and 9 genes.
The model file names no subsystems; reactions are grouped by the subsystem or pathway that their identifiers have in BiGG, VMH, KEGG or MetaCyc, so a group may be only a fragment of its pathway.
Gene identifiers with a prefix, such as hpp:HPP12_0782, appear to be sequence matches in KEGG and can belong to other species.

- Ethylnitronate + FMNH2 + O2 + H+ ⇌ FMN + H2O + Acetaldehyde + Nitrite in the cytosol. ethylnitronate:oxygen 2-oxidoreductase (nitrite-forming) (EC 1.13.12.16), encoded by hpp:HPP12_0782.
- Nitrite + 3 NADH + 4 H+ → NH4OH + H2O + 3 NAD in the cytosol. ammonium-hydroxide:NADP+ oxidoreductase (EC 1.7.1.4), encoded by pca:Pcar_2879.
- H2O + Nitrite + A ⇌ Nitrate + AH2 in the cytosol. nitrite:acceptor oxidoreductase (EC 1.7.99.4), encoded by sun:SUN_0302.
- 2 NO + AH2 ⇌ Nitrous oxide + H2O + A in the cytosol. Nitrous-Oxide:Ferricytochrome-C Oxidoreductase (EC 1.7.2.5), encoded by snl:BJD96_07250 or nox:C5F49_07830.
- Carbamate + ATP ⇌ ADP + Carbamoylphosphate in the cytosol. ATP:carbamate phosphotransferase (EC 2.7.2.2), encoded by hpyf:HPOKI422_06590 or hpyf:HPOKI422_04815 or haxi:HAALTHF_04080n.
- N2 + 16 H2O + 16 ATP + 8 Reducedferredoxin ⇌ 16 ADP + 16 Phosphate + 2 NH3 + 6 H+ + 8 Oxidizedferredoxin + H2 in the cytosol. reduced ferredoxin:dinitrogen oxidoreductase (ATP-hydrolysing) (EC 1.18.6.1), encoded by cfm:BJL90_12460.

Genes: pca:Pcar_2879, hpp:HPP12_0782, snl:BJD96_07250, nox:C5F49_07830, hpyf:HPOKI422_06590, hpyf:HPOKI422_04815, haxi:HAALTHF_04080n, cfm:BJL90_12460, sun:SUN_0302